Citrate cycle (TCA cycle) in Helicobacter pylori 26695
Subsystem of 85962.8 (emmamglass/Bacterial_Pathogens_GENRE_Database), a genome-scale metabolic model of Helicobacter pylori 26695. It holds 8 reactions and 9 genes.
The model file names no subsystems; reactions are grouped by the subsystem or pathway that their identifiers have in BiGG, VMH, KEGG or MetaCyc, so a group may be only a fragment of its pathway.
Gene identifiers with a prefix, such as hpy:HP0191, appear to be sequence matches in KEGG and can belong to other species.

1. Complex_II (rxn30643_c), EC 1.3.5.1
   Succinate + Q ⇌ Fumarate + QH2  (cytosol)
   Genes: hpy:HP0191 or hhe:HH_1813 or hpy:HP0193 or hpy:HP0192

2. Fumarate Hydratase (rxn33856_c), EC 4.2.1.2
   L-Malate ⇌ H2O + Fumarate  (cytosol)
   Genes: hpy:HP1325

3. (S)-Malate:(acceptor) oxidoreductase (rxn05815_c), EC 1.1.5.4
   L-Malate + A ⇌ Oxaloacetate + AH2  (cytosol)
   Genes: hpy:HP0086

4. Citrate Synthase (rxn34204_c), EC 2.3.3.1, 2.3.3.16, 2.3.3.3
   Oxaloacetate + H2O + Acetyl-CoA → Citrate + CoA + H+  (cytosol)
   Genes: hpy:HP0026

5. Aconitate Hydratase (rxn33231_c), EC 4.2.1.3, 4.2.1.4
   Citrate ⇌ H2O + cis-Aconitate  (cytosol)
   Genes: hpy:HP0779

6. Aconitate Hydratase, Cytoplasmic, Putative / Citrate Hydro-Lyase/Aconitase, Putative (rxn34304_c), EC 4.2.1.3
   cis-Aconitate + H2O ⇌ Isocitrate  (cytosol)
   Genes: hpy:HP0779

7. Isocitrate:Nadp+ Oxidoreductase (rxn32171_c), EC 1.1.1.42
   Isocitrate + NADP ⇌ NADPH + H+ + Oxalosuccinate  (cytosol)
   Genes: hpy:HP0027

8. IDH (ambiguous) (rxn25051_c), EC 1.1.1.42, 4.1.1.-
   Oxalosuccinate + H+ → CO2 + 2-Oxoglutarate  (cytosol)
   Genes: hpy:HP0027

Genes: hpy:HP0191, hhe:HH_1813, hpy:HP0193, hpy:HP0192, hpy:HP0027, hpy:HP0026, hpy:HP1325, hpy:HP0086, hpy:HP0779